Polycyclic aromatic hydrocarbon degradation in Pantoea ananatis LMG 5342
Subsystem of Path2Models BMID000000140822, a genome-scale metabolic model of Pantoea ananatis LMG 5342. It holds 1 reaction and 4 genes.
The model assigns no subsystems; reactions are grouped by the KEGG pathway of their KEGG reaction, so a group may be only a fragment of its pathway. Arrows are two-way because the pipeline did not curate directions.

reaction | equation | compartment | EC | gene rule | PMID
MNXR4119_i: Protocatechuate:oxygen 3,4-oxidoreductase (decyclizing) | 2 H(+) + 3-carboxy-cis,cis-muconate(3-) <-> 3,4-dihydroxybenzoate + dioxygen | intracellular | 1.13.11.3 | PANA5342_0717 or PANA5342_0718 or MetaCyc_GJWO_737_MONOMER or MetaCyc_GJWO_738_MONOMER | -